# Cardiolipin Biosynthesis CL(10:0/15:0/i-24:0/i-24:0) (SMP0599987)

Organism: Rattus norvegicus
Category: Metabolite Pathway / Metabolic
Propagated by homology from SMP0178127

## Summary
Cardiolipin (CL) is an important component of the inner mitochondrial membrane where it constitutes about 20% of the total lipid composition. It is essential for the optimal function of numerous enzymes that are involved in mitochondrial energy metabolism (Wikipedia). Cardiolipin biosynthesis occurs mainly in the mitochondria, but there also exists an alternative synthesis route for CDP-diacylglycerol that takes place in the endoplasmic reticulum. This second route may supplement this pathway. All membrane-localized enzymes are coloured dark green in the image. First, dihydroxyacetone phosphate (or glycerone phosphate) from glycolysis is used by the cytosolic enzyme glycerol-3-phosphate dehydrogenase [NAD(+)] to synthesize sn-glycerol 3-phosphate. Second, the mitochondrial outer membrane enzyme glycerol-3-phosphate acyltransferase esterifies an acyl-group to the sn-1 position of sn-glycerol 3-phosphate to form 1-acyl-sn-glycerol 3-phosphate (lysophosphatidic acid or LPA). Third, the enzyme 1-acyl-sn-glycerol-3-phosphate acyltransferase converts LPA into phosphatidic acid (PA or 1,2-diacyl-sn-glycerol 3-phosphate) by esterifying an acyl-group to the sn-2 position of the glycerol backbone. PA is then transferred to the inner mitochondrial membrane to continue cardiolipin synthesis. Fourth, magnesium-dependent phosphatidate cytidylyltransferase catalyzes the conversion of PA into CDP-diacylglycerol. Fifth, CDP-diacylglycerol--glycerol-3-phosphate 3-phosphatidyltransferase synthesizes phosphatidylglycerophosphate (PGP). Sixth, phosphatidylglycerophosphatase and protein-tyrosine phosphatase dephosphorylates PGP to form phosphatidylglycerol (PG). Last, cardiolipin synthase catalyzes the synthesis of cardiolipin by transferring a phosphatidyl group from a second CDP-diacylglycerol to PG. It requires a divalent metal cation cofactor.

## References
PMID 15057822, PMID 22673903, PMID 15489334, PMID 15632090